P3_D2 (Mvgnu/glyclact): genome-scale metabolic model of an organism or community that the file does not name
File P3_D2.xml in the GitHub repository Mvgnu/glyclact.

The model has 2746 reactions, 1825 metabolites and 1066 genes. Metabolites by compartment: cytosol 1177, extracellular space 333, periplasm 315.
The model file names no subsystems; reactions are grouped by the subsystem or pathway that their identifiers have in BiGG, VMH, KEGG or MetaCyc, so a group may be only a fragment of its pathway.

Subsystems (reactions, genes):
- Exchange and demand reactions: 337, 0
- Transport, Inner Membrane: 235, 131
- Transport: 195, 193
- Fatty Acid Metabolism: 142, 12
- Alternate Carbon Metabolism: 141, 137
- Cofactor and Prosthetic Group Biosynthesis: 118, 107
- Transport, Outer Membrane Porin: 114, 1
- Nucleotide Salvage Pathway: 107, 52
- Glycerophospholipid metabolism: 95, 13
- PHAs Metabolism: 83, 3
- Transport, Outer Membrane: 65, 0
- Membrane Lipid Metabolism: 53, 20
- Inorganic Ion Transport and Metabolism: 53, 46
- Transport, extracellular: 47, 41
- Arginine and proline metabolism: 43, 37
- Cell Envelope Biosynthesis: 42, 25
- Amino Acid Metabolism: 31, 9
- Cholesterol degradation: 29, 2
- Murein Recycling: 28, 16
- Glycolysis / Gluconeogenesis: 25, 48
- Purine and Pyrimidine Biosynthesis: 25, 29
- Oxidative Phosphorylation: 24, 31
- Valine, leucine, and isoleucine metabolism: 23, 18
- Transport, ABC system: 22, 16
- Tyrosine, Tryptophan, and Phenylalanine Metabolism: 22, 23
- Reactions with no subsystem: 21, 16
- Citric Acid Cycle: 18, 21
- Alternate Carbon and Nitrogen source, Amines and Polyamines Metabolism: 18, 4
- Threonine and Lysine Metabolism: 17, 24
- Methionine Metabolism: 16, 17
- Nucleotide Metabolism: 15, 5
- Nitrogen metabolism: 14, 9
- Pyruvate metabolism: 14, 16
- Pentose phosphate pathway: 14, 18
- Carbohydrates and related molecules: 13, 9
- Alternate Carbon and Nitrogen source, Dipeptide Metabolism: 13, 1
- Histidine metabolism: 13, 15
- Folate Metabolism: 13, 12
- Murein Biosynthesis: 12, 7
- Butanoate metabolism: 12, 12
- ATP-driven transport: 12, 10
- Glycine and Serine Metabolism: 12, 19
- Amino acids and related molecules: 10, 6
- Xenobiotic tolerance: 10, 4
- Valine, leucine and isoleucine degradation: 10, 18
- Aromatic Compounds Degradation, B Ketoadipate pathway: 9, 6
- Cysteine Metabolism: 9, 15
- Iron uptake and metabolism: 9, 6
- Starch and sucrose metabolism: 9, 6
- Redox Metabolism: 8, 11
- Polyprenyl Metabolism: 8, 3
- 4 hydroxyphenylacetate catabolism: 7, 5
- Alternate Carbon, Levulinate Metabolism: 7, 1
- Fatty Acid Degradation: 7, 6
- Lipids: 7, 9
- Secondary transporters: 7, 4
- Fatty acid activation: 7, 1
- Phosphate and sulfur: 7, 1
- Lipid Metabolism: 6, 3
- Carbohydrate Metabolism: 6, 4
- Methylglyoxal Metabolism: 6, 11
- Lysine metabolism: 6, 4
- Heavy Metal Tolerance: 6, 3
- Transport, solvent extrusion: 6, 3
- Glyoxylate and dicarboxylate metabolism: 6, 7
- Cofactor and Prosthetic Group Metabolism: 6, 10
- Anaplerotic Reactions: 6, 6
- Metabolite Repair: 6, 1
- Fructose and mannose metabolism: 5, 5
- Other Amino Acid Metabolism: 5, 1
- Propanoate metabolism: 5, 8
- Pyrimidine metabolism: 5, 3
- Central Metabolism: 5, 6
- Tyrosine metabolism: 5, 3
- Glutamate metabolism: 5, 8
- Glyoxylate Metabolism: 4, 3
- Vitamins and Cofactor Biosynthesis: 4, 2
- Alanine and Aspartate Metabolism: 4, 5
- Glycine, serine and threonine metabolism: 4, 7
- Pyrimidine catabolism: 4, 1
- NAD Metabolism: 4, 3
- Fatty acid synthesis: 4, 6
- Aromatic Compounds Degradation, Gallic acid Metabolism: 4, 2
- Xylan Metabolism: 4, 2
- Glycolysis: 3, 2
- Energy Production and Conversion: 3, 2
- Riboflavin metabolism: 3, 4
- TCA cycle: 3, 5
- Glycerolipid metabolism: 3, 9
- Tryptophan metabolism: 3, 6
- Sulfur metabolism: 3, 2
- Cell Envelope Biosynthesis, Cellulose Metabolism: 3, 2
- Folate biosynthesis: 3, 2
- Channel-type facilitator: 3, 8
- Vitamin B6 metabolism: 3, 1
- Phenylalanine metabolism: 3, 8
- Pantothenate and CoA biosynthesis: 2, 1
- Benzoate degradation: 2, 1
- Alternate Carbon, Ascorbate and Aldarate Metabolism: 2, 3
- Nucleotides and nucleic acids: 2, 1
- Selenoamino acid metabolism: 2, 0
- Phosphonate and phosphinate metabolism: 2, 1
- Thiamine metabolism: 2, 0
- Arabinogalactan biosynthesis: 2, 1
- beta-Alanine metabolism: 2, 2
- Pentose and glucuronate interconversions: 2, 2
- Transport of unknown mechanism: 2, 0
- ROS Detoxification: 2, 3
- Sulfite metabolism: 2, 3
- Energy Metabolism: 2, 1
- Membrane bioenergetics: 2, 0
- Inositol Metabolism: 2, 3
- Galactose metabolism: 2, 2
- Membrane Metabolism: 2, 1
- Terpenoid backbone biosynthesis: 2, 1
- Glucan Metabolism: 2, 2
- Photorespiration/Glyoxylate Degredation: 2, 2
- Glutathione metabolism: 2, 3
- Amino acid metabolism: Valine, Leucine and Isoleucine biosynthesis: 2, 1
- Mannan Metabolism: 2, 0
- Inositol phosphate metabolism: 2, 1
- Biomass and maintenance functions: 2, 2
- Phenylalanine, tyrosine and tryptophan biosynthesis: 2, 1
- Gluconeogenesis: 2, 5
- Inorganic polyphosphates metabolism: 2, 0
- PEP-dependent transporter: 2, 1
- Cell Wall/Membrane/Envelope Metabolism: 2, 1
- 1 2 Propanediol Catabolism: 1, 0
- Urea cycle and metabolism of amino groups: 1, 2
- Aminosugars metabolism: 1, 1
- Alternate Carbon, Butanediol Metabolism: 1, 1
- IMP Biosynthesis: 1, 2
- Lysine degradation: 1, 0
- Urea cycle/amino group metabolism: 1, 1
- arsenate detoxification II: 1, 1
- Nucleotides: 1, 0
- Carbon metabolism: 1, 0
- Cysteine and methionine metabolism: 1, 0
- Alternate Carbon and Nitrogen source, Ectoine Metabolism: 1, 0
- Phenylacetyl-CoA pathway: 1, 3
- Methane metabolism: 1, 3
- Cholesterol metabolism: 1, 2
- One carbon pool by folate: 1, 2
- Teichoic acid biosynthesis: 1, 1
- Aromatic Compound degradation: 1, 1
- Aromatic Compounds Degradation, Toluene Pathway: 1, 0
- Heme Degradation: 1, 1
- Fatty acid elongation: 1, 4
- Laminarine Metabolism: 1, 2
- Cofactor and Prosthetic Group Biosynthesis, Terpenoid backbone biosynthesis: 1, 0
- Nicotinate and nicotinamide metabolism: 1, 1
- Purine metabolism: 1, 1
- NO3 transport: 1, 1
- Stickland Reaction: 1, 0
- Aromatic Acid Breakdown: 1, 1
- Ubiquinone and other terpenoid-quinone biosynthesis: 1, 0
- penicillin breakdown: 1, 1
- Glyoxylate Biosynthesis: 1, 0
- Aromatic Compounds Degradation, Homogentisate pathway: 1, 0
- Calvin cycle/Pentose phosphate pathway: 1, 1
- CoA Biosynthesis: 1, 1
- Purine metabolism (De novo): 1, 0
- Translation: 1, 2
- Pyridoxine Metabolism: 1, 1
- Oxidoreduction of electron transfer metabolites: 1, 1
- Aminosugar metabolism: 1, 1
- Peptidoglycan Metabolism: 1, 1

Biomass reaction Biomass reaction: 0.000223 10-Formyltetrahydrofolate + 0.513689 L-Alanine + 0.000223 S-Adenosyl-L-methionine + 0.295792 L-Arginine + 0.241055 L-Asparagine + 0.241055 L-Aspartate + 54.1248 ATP + 0.005205 Calcium + 0.005205 Chloride + 0.000576 Coenzyme A + 0.0001 Co2+ + 0.133508 CTP + 0.000709 Copper + 0.09158 L-Cysteine + 0.026166 DATP + 0.027017 DCTP + 0.027017 DGTP + 0.026166 DTTP + 0.000223 Flavin adenine dinucleotide oxidized + 0.006715 Fe2+ + 0.007808 Iron (Fe3+) + 0.26316 L-Glutamine + 0.26316 L-Glutamate + 0.612638 Glycine + 0.215096 GTP + 48.6015 H2O + 0.094738 L-Histidine + 0.290529 L-Isoleucine + 0.195193 Potassium + 0.450531 L-Leucine + 0.343161 L-Lysine + 0.153686 L-Methionine + 0.008675 Magnesium + 0.000223 5,10-Methylenetetrahydrofolate + 0.000691 Manganese + 0.0001 Menaquinol 8 + 0.001831 Nicotinamide adenine dinucleotide + 0.000447 Nicotinamide adenine dinucleotide phosphate + 0.185265 L-Phenylalanine + 0.221055 L-Proline + 0.000223 Pyridoxal 5'-phosphate + 0.000223 Riboflavin C17H20N4O6 + 0.215792 L-Serine + 0.004338 Sulfate + 0.000223 5,6,7,8-Tetrahydrofolate + 0.000223 Thiamine diphosphate + 0.253687 L-Threonine + 0.056843 L-Tryptophan + 0.137896 L-Tyrosine + 0.1 Undecaprenyl-diphospho-N-acetylmuramoyl-(N-acetylglucosamine)-L-ala-D-glu-meso-2,6-diaminopimeloyl-D-ala-D-ala + 0.144104 UTP + 0.423162 L-Valine + 0.000341 Zinc => 53.95 ADP + 53.95 H+ + 53.9457 Phosphate + 0.773903 Diphosphate